One subsystem of EMBL GEMs Alistipes putredinis DSM 17216, a genome-scale metabolic model of Alistipes putredinis DSM 17216: 104 reactions and 26 genes.
The model file names no subsystems; reactions are grouped by the subsystem or pathway that their identifiers have in BiGG, VMH, KEGG or MetaCyc, so a group may be only a fragment of its pathway.

1. 3-oxoacyl-[acyl-carrier-protein] reductase (n-C4:0), EC 1.1.1.100
   Acetoacetyl-ACP + H+ + NADPH <-> (3R)-3-Hydroxyacyl-[acyl-carrier protein] + NADP+  (cytosol)
   Genes: ALIPUT_RS01590 [WP_004327855_1] or fabG [WP_004327999_1] or fabG [WP_004329860_1]

2. 3-hydroxyacyl-[acyl-carrier-protein] dehydratase (n-C4:0), EC 4.2.1.58
   (3R)-3-Hydroxyacyl-[acyl-carrier protein] -> But-2-enoyl-[acyl-carrier protein] + H2O  (cytosol)

3. Enoyl-[acyl-carrier-protein] reductase (NADH) (n-C4:0), EC 2.3.1.-
   But-2-enoyl-[acyl-carrier protein] + H+ + NADH -> Butyryl-ACP (n-C4:0ACP) + NAD+  (cytosol)
   Genes: ALIPUT_RS07580 [WP_004329265_1]

4. 3-oxoacyl-[acyl-carrier-protein] synthase (n-C6:0), EC 2.3.1.86
   Butyryl-ACP (n-C4:0ACP) + H+ + Malonyl-[acyl-carrier protein] -> 3-Oxohexanoyl-[acyl-carrier protein] + Acyl carrier protein + CO2  (cytosol)
   Genes: fabF [WP_004329552_1] or ALIPUT_RS11435 [WP_004330153_1]

5. 3-oxoacyl-[acyl-carrier-protein] reductase (n-C6:0), EC 2.3.1.86
   3-Oxohexanoyl-[acyl-carrier protein] + H+ + NADPH <-> (R)-3-Hydroxyhexanoyl-[acyl-carrier protein] + NADP+  (cytosol)
   Genes: ALIPUT_RS01590 [WP_004327855_1] or fabG [WP_004327999_1] or fabG [WP_004329860_1]

6. 3-hydroxyacyl-[acyl-carrier-protein] dehydratase (n-C6:0), EC 4.2.1.59
   (R)-3-Hydroxyhexanoyl-[acyl-carrier protein] -> H2O + Trans-Hex-2-enoyl-[acyl-carrier protein]  (cytosol)

7. Enoyl-[acyl-carrier-protein] reductase (NADH) (n-C6:0), EC 2.3.1.-
   H+ + NADH + Trans-Hex-2-enoyl-[acyl-carrier protein] -> Hexanoyl-ACP (n-C6:0ACP) + NAD+  (cytosol)
   Genes: ALIPUT_RS07580 [WP_004329265_1]

8. 3-oxoacyl-[acyl-carrier-protein] synthase (n-C8:0), EC 2.3.1.86
   H+ + Hexanoyl-ACP (n-C6:0ACP) + Malonyl-[acyl-carrier protein] -> 3-Oxooctanoyl-[acyl-carrier protein] + Acyl carrier protein + CO2  (cytosol)
   Genes: fabF [WP_004329552_1] or ALIPUT_RS11435 [WP_004330153_1]

9. 3-oxoacyl-[acyl-carrier-protein] reductase (n-C8:0), EC 2.3.1.86
   3-Oxooctanoyl-[acyl-carrier protein] + H+ + NADPH <-> (R)-3-Hydroxyoctanoyl-[acyl-carrier protein] + NADP+  (cytosol)
   Genes: ALIPUT_RS01590 [WP_004327855_1] or fabG [WP_004327999_1] or fabG [WP_004329860_1]

10. 3-hydroxyacyl-[acyl-carrier-protein] dehydratase (n-C8:0), EC 4.2.1.59
   (R)-3-Hydroxyoctanoyl-[acyl-carrier protein] -> H2O + Trans-Oct-2-enoyl-[acyl-carrier protein]  (cytosol)

11. Enoyl-[acyl-carrier-protein] reductase (NADH) (n-C8:0), EC 2.3.1.-
   H+ + NADH + Trans-Oct-2-enoyl-[acyl-carrier protein] -> NAD+ + Octanoyl-ACP (n-C8:0ACP)  (cytosol)
   Genes: ALIPUT_RS07580 [WP_004329265_1]

12. 3-oxoacyl-[acyl-carrier-protein] synthase (n-C10:0), EC 2.3.1.86
   H+ + Malonyl-[acyl-carrier protein] + Octanoyl-ACP (n-C8:0ACP) -> 3-Oxodecanoyl-[acyl-carrier protein] + Acyl carrier protein + CO2  (cytosol)
   Genes: fabF [WP_004329552_1] or ALIPUT_RS11435 [WP_004330153_1]

13. 3-oxoacyl-[acyl-carrier-protein] reductase (n-C10:0), EC 2.3.1.86
   3-Oxodecanoyl-[acyl-carrier protein] + H+ + NADPH <-> (R)-3-Hydroxydecanoyl-[acyl-carrier protein] + NADP+  (cytosol)
   Genes: ALIPUT_RS01590 [WP_004327855_1] or fabG [WP_004327999_1] or fabG [WP_004329860_1]

14. 3-hydroxyacyl-[acyl-carrier-protein] dehydratase (n-C10:0), EC 4.2.1.59
   (R)-3-Hydroxydecanoyl-[acyl-carrier protein] -> H2O + Trans-Dec-2-enoyl-[acyl-carrier protein]  (cytosol)

15. Enoyl-[acyl-carrier-protein] reductase (NADH) (n-C10:0), EC 2.3.1.-
   H+ + NADH + Trans-Dec-2-enoyl-[acyl-carrier protein] -> Decanoyl-ACP (n-C10:0ACP) + NAD+  (cytosol)
   Genes: ALIPUT_RS07580 [WP_004329265_1]

16. 3-oxoacyl-[acyl-carrier-protein] synthase (n-C12:0), EC 2.3.1.86
   Decanoyl-ACP (n-C10:0ACP) + H+ + Malonyl-[acyl-carrier protein] -> 3-Oxododecanoyl-[acyl-carrier protein] + Acyl carrier protein + CO2  (cytosol)
   Genes: fabF [WP_004329552_1] or ALIPUT_RS11435 [WP_004330153_1]

17. 3-oxoacyl-[acyl-carrier-protein] reductase (n-C12:0), EC 2.3.1.86
   3-Oxododecanoyl-[acyl-carrier protein] + H+ + NADPH <-> (R)-3-Hydroxydodecanoyl-[acyl-carrier protein] + NADP+  (cytosol)
   Genes: ALIPUT_RS01590 [WP_004327855_1] or fabG [WP_004327999_1] or fabG [WP_004329860_1]

18. 3-hydroxyacyl-[acyl-carrier-protein] dehydratase (n-C12:0), EC 4.2.1.59
   (R)-3-Hydroxydodecanoyl-[acyl-carrier protein] -> H2O + Trans-Dodec-2-enoyl-[acyl-carrier protein]  (cytosol)

19. Enoyl-[acyl-carrier-protein] reductase (NADH) (n-C12:0), EC 2.3.1.-
   H+ + NADH + Trans-Dodec-2-enoyl-[acyl-carrier protein] -> Dodecanoyl-ACP (n-C12:0ACP) + NAD+  (cytosol)
   Genes: ALIPUT_RS07580 [WP_004329265_1]

20. 3-oxoacyl-[acyl-carrier-protein] synthase (n-C14:0), EC 2.3.1.86
   Dodecanoyl-ACP (n-C12:0ACP) + H+ + Malonyl-[acyl-carrier protein] -> 3-Oxotetradecanoyl-[acyl-carrier protein] + Acyl carrier protein + CO2  (cytosol)
   Genes: fabF [WP_004329552_1] or ALIPUT_RS11435 [WP_004330153_1]

21. 3-oxoacyl-[acyl-carrier-protein] reductase (n-C14:0), EC 2.3.1.86
   3-Oxotetradecanoyl-[acyl-carrier protein] + H+ + NADPH <-> (R)-3-Hydroxytetradecanoyl-[acyl-carrier protein] + NADP+  (cytosol)
   Genes: ALIPUT_RS01590 [WP_004327855_1] or fabG [WP_004327999_1] or fabG [WP_004329860_1]

22. 3-hydroxyacyl-[acyl-carrier-protein] dehydratase (n-C14:0), EC 4.2.1.59
   (R)-3-Hydroxytetradecanoyl-[acyl-carrier protein] -> H2O + Trans-Tetradec-2-enoyl-[acyl-carrier protein]  (cytosol)

23. Enoyl-[acyl-carrier-protein] reductase (NADH) (n-C14:0), EC 2.3.1.-
   H+ + NADH + Trans-Tetradec-2-enoyl-[acyl-carrier protein] -> Myristoyl-ACP (n-C14:0ACP) + NAD+  (cytosol)
   Genes: ALIPUT_RS07580 [WP_004329265_1]

24. 3-oxoacyl-[acyl-carrier-protein] synthase (n-C16:0), EC 2.3.1.86
   H+ + Malonyl-[acyl-carrier protein] + Myristoyl-ACP (n-C14:0ACP) -> 3-Oxohexadecanoyl-[acyl-carrier protein] + Acyl carrier protein + CO2  (cytosol)
   Genes: fabF [WP_004329552_1] or ALIPUT_RS11435 [WP_004330153_1]

25. 3-oxoacyl-[acyl-carrier-protein] reductase (n-C16:0), EC 2.3.1.86
   3-Oxohexadecanoyl-[acyl-carrier protein] + H+ + NADPH <-> R-3-hydroxypalmitoyl-[acyl-carrier protein] + NADP+  (cytosol)
   Genes: ALIPUT_RS01590 [WP_004327855_1] or fabG [WP_004327999_1] or fabG [WP_004329860_1]

26. 3-hydroxyacyl-[acyl-carrier-protein] dehydratase (n-C16:0), EC 4.2.1.59
   R-3-hydroxypalmitoyl-[acyl-carrier protein] -> H2O + Trans-Hexadec-2-enoyl-[acyl-carrier protein]  (cytosol)

27. Enoyl-[acyl-carrier-protein] reductase (NADH) (n-C16:0), EC 1.3.1.9
   H+ + NADH + Trans-Hexadec-2-enoyl-[acyl-carrier protein] -> NAD+ + Palmitoyl-ACP (n-C16:0ACP)  (cytosol)
   Genes: ALIPUT_RS07580 [WP_004329265_1]

28. 3-oxoacyl-[acyl-carrier-protein] synthase (n-C18:0), EC 2.3.1.41
   H+ + Malonyl-[acyl-carrier protein] + Palmitoyl-ACP (n-C16:0ACP) -> 3-Oxooctadecanoyl-[acyl-carrier protein] + Acyl carrier protein + CO2  (cytosol)
   Genes: fabF [WP_004329552_1] or ALIPUT_RS11435 [WP_004330153_1]

29. 3-oxoacyl-[acyl-carrier-protein] reductase (n-C18:0), EC 1.1.1.100
   3-Oxooctadecanoyl-[acyl-carrier protein] + H+ + NADPH <-> (R)-3-Hydroxyoctadecanoyl-[acyl-carrier protein] + NADP+  (cytosol)
   Genes: ALIPUT_RS01590 [WP_004327855_1] or fabG [WP_004327999_1] or fabG [WP_004329860_1]

30. 3-hydroxyacyl-[acyl-carrier-protein] dehydratase (n-C18:0), EC 4.2.1.61
   (R)-3-Hydroxyoctadecanoyl-[acyl-carrier protein] -> H2O + Trans-octadec-2-enoyl-[acyl-carrier protein]  (cytosol)

31. Enoyl-[acyl-carrier-protein] reductase (NADH) (n-C18:0), EC 1.3.1.9
   H+ + NADH + Trans-octadec-2-enoyl-[acyl-carrier protein] -> NAD+ + Octadecanoyl-ACP (n-C18:0ACP)  (cytosol)
   Genes: ALIPUT_RS07580 [WP_004329265_1]

32. Acyl-[acyl-carrier-protein] synthetase (n-C14:0), EC 6.2.1.20
   Acyl carrier protein + ATP + Tetradecanoate (n-C14:0) -> AMP + Myristoyl-ACP (n-C14:0ACP) + Diphosphate  (cytosol)
   Genes: ALIPUT_RS10390 [WP_004329897_1]

33. Fatty-acyl-ACP hydrolase, EC 3.1.2.14
   H2O + Myristoyl-ACP (n-C14:0ACP) -> Acyl carrier protein + H+ + Tetradecanoate (n-C14:0)  (cytosol)

34. Acyl-[acyl-carrier-protein] synthetase  (n-C14:1), EC 6.2.1.20
   Acyl carrier protein + ATP + Tetradecenoate (n-C14:1) -> AMP + Diphosphate + Cis-tetradec-7-enoyl-[acyl-carrier protein] (n-C14:1)  (cytosol)
   Genes: ALIPUT_RS10390 [WP_004329897_1]

35. 3-oxoacyl-[acyl-carrier-protein] synthase (n-C16:1), EC 2.3.1.41
   H+ + Malonyl-[acyl-carrier protein] + Cis-tetradec-7-enoyl-[acyl-carrier protein] (n-C14:1) -> 3-oxo-cis-palm-9-eoyl-[acyl-carrier protein] + Acyl carrier protein + CO2  (cytosol)
   Genes: fabF [WP_004329552_1] or ALIPUT_RS11435 [WP_004330153_1]

36. 3-oxoacyl-[acyl-carrier-protein] reductase (n-C16:1), EC 1.1.1.100
   3-oxo-cis-palm-9-eoyl-[acyl-carrier protein] + H+ + NADPH -> (R)-3-hydroxy-cis-palm-9-eoyl-[acyl-carrier protein] + NADP+  (cytosol)
   Genes: ALIPUT_RS01590 [WP_004327855_1] or fabG [WP_004327999_1] or fabG [WP_004329860_1]

37. 3-hydroxyacyl-[acyl-carrier-protein] dehydratase (n-C16:1), EC 4.2.1.61
   (R)-3-hydroxy-cis-palm-9-eoyl-[acyl-carrier protein] -> H2O + Trans-3-cis-9-palmitoleoyl-[acyl-carrier protein]  (cytosol)

38. Enoyl-[acyl-carrier-protein] reductase (NADH) (n-C16:1), EC 1.3.1.9
   H+ + NADH + Trans-3-cis-9-palmitoleoyl-[acyl-carrier protein] -> Cis-hexadec-9-enoyl-[acyl-carrier protein] (n-C16:1) + NAD+  (cytosol)
   Genes: ALIPUT_RS07580 [WP_004329265_1]

39. 3-oxoacyl-[acyl-carrier-protein] synthase (n-C18:1), EC 2.3.1.179
   H+ + Cis-hexadec-9-enoyl-[acyl-carrier protein] (n-C16:1) + Malonyl-[acyl-carrier protein] -> 3-oxo-cis-vacc-11-enoyl-[acyl-carrier protein] + Acyl carrier protein + CO2  (cytosol)
   Genes: fabF [WP_004329552_1] or ALIPUT_RS11435 [WP_004330153_1]

40. 3-oxoacyl-[acyl-carrier-protein] reductase (n-C18:1), EC 1.1.1.100
   3-oxo-cis-vacc-11-enoyl-[acyl-carrier protein] + H+ + NADPH -> (R)-3-hydroxy-cis-vacc-11-enoyl-[acyl-carrier protein] + NADP+  (cytosol)
   Genes: ALIPUT_RS01590 [WP_004327855_1] or fabG [WP_004327999_1] or fabG [WP_004329860_1]

41. 3-hydroxyacyl-[acyl-carrier-protein] dehydratase (n-C18:1), EC 4.2.1.61
   (R)-3-hydroxy-cis-vacc-11-enoyl-[acyl-carrier protein] -> H2O + Trans-3-cis-11-vacceoyl-[acyl-carrier protein]  (cytosol)

42. Enoyl-[acyl-carrier-protein] reductase (NADH) (n-C18:1), EC 1.3.1.9
   H+ + NADH + Trans-3-cis-11-vacceoyl-[acyl-carrier protein] -> NAD+ + Cis-octadec-11-enoyl-[acyl-carrier protein] (n-C18:1)  (cytosol)
   Genes: ALIPUT_RS07580 [WP_004329265_1]

43. Acyl-[acyl-carrier-protein] synthetase  (n-C16:0), EC 6.2.1.20
   Acyl carrier protein + ATP + Hexadecanoate (n-C16:0) -> AMP + Palmitoyl-ACP (n-C16:0ACP) + Diphosphate  (cytosol)
   Genes: ALIPUT_RS10390 [WP_004329897_1]

44. Acyl-[acyl-carrier-protein] synthetase  (n-C16:1)
   Acyl carrier protein + ATP + Hexadecenoate (n-C16:1) -> AMP + Cis-hexadec-9-enoyl-[acyl-carrier protein] (n-C16:1) + Diphosphate  (cytosol)
   Genes: ALIPUT_RS10390 [WP_004329897_1]

45. Acyl-[acyl-carrier-protein] synthetase  (n-C18:1)
   Acyl carrier protein + ATP + Octadecenoate (n-C18:1) -> AMP + Cis-octadec-11-enoyl-[acyl-carrier protein] (n-C18:1) + Diphosphate  (cytosol)
   Genes: ALIPUT_RS10390 [WP_004329897_1]

46. Acyl-[acyl-carrier-protein] synthetase  (n-C18:0), EC 6.2.1.20
   Acyl carrier protein + ATP + Octadecanoate (n-C18:0) -> AMP + Octadecanoyl-ACP (n-C18:0ACP) + Diphosphate  (cytosol)
   Genes: ALIPUT_RS10390 [WP_004329897_1]

47. Acyl-[acyl-carrier-protein] synthetase  (n-C12:0), EC 6.2.1.
   Acyl carrier protein + ATP + Dodecanoate (n-C12:0) -> AMP + Dodecanoyl-ACP (n-C12:0ACP) + Diphosphate  (cytosol)
   Genes: ALIPUT_RS10390 [WP_004329897_1]

48. Acyl-[acyl-carrier-protein] synthetase  (n-C10:0), EC 6.2.1.20
   Acyl carrier protein + ATP + Decanoate (n-C10:0) -> AMP + Decanoyl-ACP (n-C10:0ACP) + Diphosphate  (cytosol)
   Genes: ALIPUT_RS10390 [WP_004329897_1]

49. Acyl-[acyl-carrier-protein] synthetase  (n-C8:0), EC 6.2.1.
   Acyl carrier protein + ATP + Octanoate (n-C8:0) -> AMP + Octanoyl-ACP (n-C8:0ACP) + Diphosphate  (cytosol)
   Genes: ALIPUT_RS10390 [WP_004329897_1]

50. Fatty-acyl-ACP hydrolase, EC 3.1.2.21
   H2O + Octanoyl-ACP (n-C8:0ACP) -> Acyl carrier protein + H+ + Octanoate (n-C8:0)  (cytosol)

51. Trans-2-decenoyl-ACP isomerase
   Trans-Dec-2-enoyl-[acyl-carrier protein] <-> Cis-dec-3-enoyl-[acyl-carrier protein] (n-C10:1)  (cytosol)

52. 3-oxoacyl-[acyl-carrier-protein] synthase (n-C12:1), EC 2.3.1.41
   Cis-dec-3-enoyl-[acyl-carrier protein] (n-C10:1) + H+ + Malonyl-[acyl-carrier protein] -> 3-oxo-cis-dodec-5-enoyl-[acyl-carrier protein] + Acyl carrier protein + CO2  (cytosol)
   Genes: fabF [WP_004329552_1] or ALIPUT_RS11435 [WP_004330153_1]

53. 3-oxoacyl-[acyl-carrier-protein] reductase (n-C12:1), EC 1.1.1.100
   3-oxo-cis-dodec-5-enoyl-[acyl-carrier protein] + H+ + NADPH -> (R)-3-hydroxy-cis-dodec-5-enoyl-[acyl-carrier protein] + NADP+  (cytosol)
   Genes: ALIPUT_RS01590 [WP_004327855_1] or fabG [WP_004327999_1] or fabG [WP_004329860_1]

54. 3-hydroxyacyl-[acyl-carrier-protein] dehydratase (n-C12:1), EC 4.2.1.61
   (R)-3-hydroxy-cis-dodec-5-enoyl-[acyl-carrier protein] -> H2O + Trans-3-cis-5-dodecenoyl-[acyl-carrier protein]  (cytosol)

55. Enoyl-[acyl-carrier-protein] reductase (NADH) (n-C12:1), EC 1.3.1.9
   H+ + NADH + Trans-3-cis-5-dodecenoyl-[acyl-carrier protein] -> Cis-dodec-5-enoyl-[acyl-carrier protein] (n-C12:1) + NAD+  (cytosol)
   Genes: ALIPUT_RS07580 [WP_004329265_1]

56. 3-oxoacyl-[acyl-carrier-protein] synthase (n-C14:1), EC 2.3.1.41
   Cis-dodec-5-enoyl-[acyl-carrier protein] (n-C12:1) + H+ + Malonyl-[acyl-carrier protein] -> 3-oxo-cis-myristol-7-eoyl-[acyl-carrier protein] + Acyl carrier protein + CO2  (cytosol)
   Genes: fabF [WP_004329552_1] or ALIPUT_RS11435 [WP_004330153_1]

57. 3-oxoacyl-[acyl-carrier-protein] reductase (n-C14:1), EC 1.1.1.100
   3-oxo-cis-myristol-7-eoyl-[acyl-carrier protein] + H+ + NADPH -> (R)-3-hydroxy-cis-myristol-7-eoyl-[acyl-carrier protein] + NADP+  (cytosol)
   Genes: ALIPUT_RS01590 [WP_004327855_1] or fabG [WP_004327999_1] or fabG [WP_004329860_1]

58. 3-hydroxyacyl-[acyl-carrier-protein] dehydratase (n-C14:1), EC 4.2.1.61
   (R)-3-hydroxy-cis-myristol-7-eoyl-[acyl-carrier protein] -> H2O + Trans-3-cis-7-myristoleoyl-[acyl-carrier protein]  (cytosol)

59. Enoyl-[acyl-carrier-protein] reductase (NADH) (n-C14:1), EC 1.3.1.9
   H+ + NADH + Trans-3-cis-7-myristoleoyl-[acyl-carrier protein] -> NAD+ + Cis-tetradec-7-enoyl-[acyl-carrier protein] (n-C14:1)  (cytosol)
   Genes: ALIPUT_RS07580 [WP_004329265_1]

60. D-alanine-D-alanine ligase (reversible), EC 6.3.2.4
   2 D-Alanine + ATP <-> ADP + D-Alanyl-D-alanine + H+ + Phosphate  (cytosol)
   Genes: ALIPUT_RS07350 [WP_004329212_1]

61. UDP-N-acetylmuramoyl-L-alanyl-D-glutamyl-meso-2,6-diaminopimeloyl-D-alanyl-D-alanine synthetase, EC 6.3.2.10
   D-Alanyl-D-alanine + ATP + UDP-N-acetylmuramoyl-L-alanyl-D-gamma-glutamyl-meso-2,6-diaminopimelate -> ADP + H+ + Phosphate + UDP-N-acetylmuramoyl-L-alanyl-D-glutamyl-meso-2,6-diaminopimeloyl-D-alanyl-D-alanine  (cytosol)
   Genes: ALIPUT_RS11845 [WP_040294008_1]

62. Phospho-N-acetylmuramoyl-pentapeptide-transferase (meso-2,6-diaminopimelate), EC 2.7.8.13
   Undecaprenyl phosphate + UDP-N-acetylmuramoyl-L-alanyl-D-glutamyl-meso-2,6-diaminopimeloyl-D-alanyl-D-alanine -> Undecaprenyl-diphospho-N-acetylmuramoyl-L-alanyl-D-glutamyl-meso-2,6-diaminopimeloyl-D-alanyl-D-alanine + UMP  (cytosol)
   Genes: mraY [WP_004329940_1]

63. UDP-N-acetylglucosamine-N-acetylmuramyl-(pentapeptide)pyrophosphoryl-undecaprenol N-acetylglucosamine transferase, EC 2.4.1.227
   UDP-N-acetyl-D-glucosamine + Undecaprenyl-diphospho-N-acetylmuramoyl-L-alanyl-D-glutamyl-meso-2,6-diaminopimeloyl-D-alanyl-D-alanine -> H+ + Undecaprenyl-diphospho-N-acetylmuramoyl-(N-acetylglucosamine)-L-ala-D-glu-meso-2,6-diaminopimeloyl-D-ala-D-ala + UDP  (cytosol)
   Genes: murG [WP_004329373_1]

64. Fatty-acid-CoA thioesterase (decanoate), EC 3.1.2.2
   Decanoyl-CoA (n-C10:0CoA) + H2O -> CoA + Decanoate (n-C10:0) + H+  (cytosol)

65. Fatty-acid-CoA ligase (dodecanoate transport via vectoral Co-A coupling)
   ATP [cytosol] + CoA [cytosol] + Dodecanoate (n-C12:0) [periplasm] + H+ [periplasm] -> AMP [cytosol] + Dodecanoyl-CoA (n-C12:0CoA) [cytosol] + H+ [cytosol] + Diphosphate [cytosol]
   Genes: ALIPUT_RS10390 [WP_004329897_1]

66. Fatty-acid-CoA ligase (tetradecanoate transport via vectoral Co-A coupling)
   ATP [cytosol] + CoA [cytosol] + H+ [periplasm] + Tetradecanoate (n-C14:0) [periplasm] -> AMP [cytosol] + H+ [cytosol] + Diphosphate [cytosol] + Tetradecanoyl-CoA (n-C14:0CoA) [cytosol]
   Genes: ALIPUT_RS10390 [WP_004329897_1]

67. Fatty-acid-CoA ligase (tetradecenoate transport via vectoral Co-A coupling)
   ATP [cytosol] + CoA [cytosol] + H+ [periplasm] + Tetradecenoate (n-C14:1) [periplasm] -> AMP [cytosol] + H+ [cytosol] + Diphosphate [cytosol] + Tetradecenoyl-CoA (n-C14:1CoA) [cytosol]
   Genes: ALIPUT_RS10390 [WP_004329897_1]

68. Fatty-acid-CoA thioesterase (tetradecenoate)
   H2O + Tetradecenoyl-CoA (n-C14:1CoA) -> CoA + H+ + Tetradecenoate (n-C14:1)  (cytosol)

69. Fatty-acid-CoA ligase (hexadecanoate transport via vectoral Co-A coupling)
   ATP [cytosol] + CoA [cytosol] + H+ [periplasm] + Hexadecanoate (n-C16:0) [periplasm] -> AMP [cytosol] + H+ [cytosol] + Palmitoyl-CoA (n-C16:0CoA) [cytosol] + Diphosphate [cytosol]
   Genes: ALIPUT_RS10390 [WP_004329897_1]

70. Fatty-acid-CoA thioesterase (hexadecanoate), EC 3.1.2.22
   H2O + Palmitoyl-CoA (n-C16:0CoA) -> CoA + H+ + Hexadecanoate (n-C16:0)  (cytosol)

71. Fatty-acid-CoA ligase (hexadecenoate transport via vectoral Co-A coupling)
   ATP [cytosol] + CoA [cytosol] + H+ [periplasm] + Hexadecenoate (n-C16:1) [periplasm] -> AMP [cytosol] + H+ [cytosol] + Hexadecenoyl-CoA (n-C16:1CoA) [cytosol] + Diphosphate [cytosol]
   Genes: ALIPUT_RS10390 [WP_004329897_1]

72. Fatty-acid-CoA thioesterase (hexadecenoate)
   H2O + Hexadecenoyl-CoA (n-C16:1CoA) -> CoA + H+ + Hexadecenoate (n-C16:1)  (cytosol)

73. Fatty-acid-CoA ligase (octadecanoate transport via vectoral Co-A coupling)
   ATP [cytosol] + CoA [cytosol] + H+ [periplasm] + Octadecanoate (n-C18:0) [periplasm] -> AMP [cytosol] + H+ [cytosol] + Diphosphate [cytosol] + Stearoyl-CoA (n-C18:0CoA) [cytosol]
   Genes: ALIPUT_RS10390 [WP_004329897_1]

74. Fatty-acid-CoA ligase (octadecenoate transport via vectoral Co-A coupling)
   ATP [cytosol] + CoA [cytosol] + H+ [periplasm] + Octadecenoate (n-C18:1) [periplasm] -> AMP [cytosol] + H+ [cytosol] + Octadecenoyl-CoA (n-C18:1CoA) [cytosol] + Diphosphate [cytosol]
   Genes: ALIPUT_RS10390 [WP_004329897_1]

75. Fatty-acid-CoA thioesterase (octadecenoate)
   H2O + Octadecenoyl-CoA (n-C18:1CoA) -> CoA + H+ + Octadecenoate (n-C18:1)  (cytosol)

76. Fatty-acid-CoA ligase (hexanoate transport via vectoral Co-A coupling)
   ATP [cytosol] + CoA [cytosol] + H+ [periplasm] + Hexanoate (n-C6:0) [periplasm] -> AMP [cytosol] + H+ [cytosol] + Hexanoyl-CoA (n-C6:0CoA) [cytosol] + Diphosphate [cytosol]
   Genes: ALIPUT_RS10390 [WP_004329897_1]

77. Fatty-acid-CoA thioesterase (hexanoate)
   H2O + Hexanoyl-CoA (n-C6:0CoA) -> CoA + H+ + Hexanoate (n-C6:0)  (cytosol)

78. Glucosamine-1-phosphate N-acetyltransferase, EC 2.3.1.157
   Acetyl-CoA + D-Glucosamine 1-phosphate -> N-Acetyl-D-glucosamine 1-phosphate + CoA + H+  (cytosol)

79. UDP-N-acetylglucosamine diphosphorylase, EC 2.7.7.23
   N-Acetyl-D-glucosamine 1-phosphate + H+ + UTP -> Diphosphate + UDP-N-acetyl-D-glucosamine  (cytosol)

80. UDP-N-acetylglucosamine 1-carboxyvinyltransferase, EC 2.5.1.7
   Phosphoenolpyruvate + UDP-N-acetyl-D-glucosamine -> Phosphate + UDP-N-acetyl-3-O-(1-carboxyvinyl)-D-glucosamine  (cytosol)
   Genes: murA [WP_004328297_1]

81. UDP-N-acetylenolpyruvoylglucosamine reductase, EC 1.3.1.98
   H+ + NADPH + UDP-N-acetyl-3-O-(1-carboxyvinyl)-D-glucosamine -> NADP+ + UDP-N-acetylmuramate  (cytosol)
   Genes: murB [WP_004328808_1]

82. UDP-N-acetylmuramoyl-L-alanine synthetase, EC 6.3.2.8
   L-Alanine + ATP + UDP-N-acetylmuramate -> ADP + H+ + Phosphate + UDP-N-acetylmuramoyl-L-alanine  (cytosol)
   Genes: murC [WP_004329374_1]

83. UDP-N-acetylmuramoyl-L-alanyl-D-glutamate synthetase, EC 6.3.2.9
   ATP + D-Glutamate + UDP-N-acetylmuramoyl-L-alanine -> ADP + H+ + Phosphate + UDP-N-acetylmuramoyl-L-alanyl-D-glutamate  (cytosol)
   Genes: murD [WP_004329939_1]

84. UDP-N-acetylmuramoyl-L-alanyl-D-glutamyl-meso-2,6-diaminopimelate synthetase, EC 6.3.2.13
   Meso-2,6-Diaminoheptanedioate + ATP + UDP-N-acetylmuramoyl-L-alanyl-D-glutamate -> ADP + H+ + Phosphate + UDP-N-acetylmuramoyl-L-alanyl-D-gamma-glutamyl-meso-2,6-diaminopimelate  (cytosol)
   Genes: ALIPUT_RS10555 [WP_004329941_1]

85. Alpha-D-glucose cytidylyltransferase, EC 2.7.7.33
   CTP + D-Glucose 1-phosphate + H+ <-> Diphosphate + CDP-glucose  (cytosol)

86. CDP glucose 4 6 dehydratase, EC 4.2.1.45
   CDP-glucose -> H2O + CDP-4-dehydro-6-deoxy-D-glucose  (cytosol)

87. CDP 4 dehydro 6 deoxyglucose reductase
   H+ + NADH + CDP-4-dehydro-6-deoxy-D-glucose -> H2O + NAD+ + CDP-4-dehydro-3-6-dideoxy-D-glucose  (cytosol)

88. CDP abequose synthase
   H+ + NADH + CDP-4-dehydro-3-6-dideoxy-D-glucose -> NAD+ + CDP-abequose  (cytosol)

89. Abequosyl transferase
   CDP-abequose + Undecaprenyl diphosphate galactose-rhamnose-mannose -> CDP + H+ + Undecaprenyl diphosphate galactose-rhamnose-mannose-abequose  (cytosol)

90. O-antigen Acetyl-Transferase
   Acetyl-CoA + Undecaprenyl diphosphate galactose-rhamnose-mannose-abequose -> CoA + Undecaprenyl diphosphate galactose-rhamnose-mannose-abequose-acetyl  (cytosol)

91. Glucose-1-phosphate thymidylyltransferase, EC 2.7.7.24
   DTTP + D-Glucose 1-phosphate + H+ -> DTDPglucose + Diphosphate  (cytosol)
   Genes: rfbA [WP_004327768_1]

92. DTDPglucose 4,6-dehydratase, EC 4.2.1.46
   DTDPglucose -> DTDP-4-dehydro-6-deoxy-D-glucose + H2O  (cytosol)
   Genes: rfbB [WP_004327762_1] or ALIPUT_RS01215 [WP_004327769_1]

93. DTDP-4-dehydrorhamnose 3,5-epimerase, EC 5.1.3.13
   DTDP-4-dehydro-6-deoxy-D-glucose -> DTDP-4-dehydro-6-deoxy-L-mannose  (cytosol)
   Genes: rfbC [WP_004327766_1]

94. DTDP-4-dehydrorhamnose reductase, EC 1.1.1.133
   DTDP-4-dehydro-6-deoxy-L-mannose + H+ + NADPH -> DTDP-L-rhamnose + NADP+  (cytosol)
   Genes: rfbD [WP_004327764_1]

95. Rhamnosyl transferase
   DTDP-L-rhamnose + Undecaprenyl diphosphate galactose -> DTDP + H+ + Undecaprenyl diphosphate galactose-rhamnose  (cytosol)

96. Mannosyl transferase
   GDP-D-mannose + Undecaprenyl diphosphate galactose-rhamnose -> GDP + H+ + Undecaprenyl diphosphate galactose-rhamnose-mannose  (cytosol)

97. Glutamine-fructose-6-phosphate transaminase, EC 2.6.1.16
   D-Fructose 6-phosphate + L-Glutamine -> D-Glucosamine 6-phosphate + L-Glutamate  (cytosol)
   Genes: glmS [WP_004328005_1]

98. Phosphoglucosamine mutase, EC 5.4.2.10
   D-Glucosamine 1-phosphate <-> D-Glucosamine 6-phosphate  (cytosol)

99. Glutamate racemase, EC 5.1.1.3
   D-Glutamate <-> L-Glutamate  (cytosol)
   Genes: murI [WP_004329100_1]

100. Mannose-1-phosphate guanylyltransferase (GDP), EC 2.7.7.22
   GDP + H+ + D-Mannose 1-phosphate -> GDP-D-mannose + Phosphate  (cytosol)
   Genes: ALIPUT_RS09630 [WP_004329710_1] or WP_081443393.1

101. Undecaprenyl-diphosphatase
   H2O + Undecaprenyl diphosphate -> H+ + Phosphate + Undecaprenyl phosphate  (cytosol)
   Genes: ALIPUT_RS08115 [WP_004329387_1]

102. Undecaprenol-phosphate galactosephosphotransferase
   2 H+ + Undecaprenyl phosphate + UDPgalactose -> UMP + Undecaprenyl diphosphate galactose  (cytosol)

103. Undecaprenyl-diphosphatase (periplasm)
   H2O + Undecaprenyl diphosphate -> H+ + Phosphate + Undecaprenyl phosphate  (extracellular space)
   Genes: ALIPUT_RS08115 [WP_004329387_1]

104. UDPglucose 6-dehydrogenase, EC 1.1.1.22
   H2O + 2 NAD+ + UDPglucose -> 3 H+ + 2 NADH + UDP-D-glucuronate  (cytosol)
   Genes: ALIPUT_RS01190 [WP_004327760_1]

Genes: ALIPUT_RS01590, fabG, fabF, ALIPUT_RS11435, ALIPUT_RS10390, ALIPUT_RS07350, ALIPUT_RS07580, rfbA, glmS, murI, ALIPUT_RS09630, WP_081443393.1, mraY, rfbC, rfbD, rfbB, ALIPUT_RS01215, ALIPUT_RS10555, murA, murG, murD, murC, murB, ALIPUT_RS08115, ALIPUT_RS01190, ALIPUT_RS11845

Subsystem: Cell Envelope Biosynthesis